AGORA2 Escherichia coli 83972: Biotin metabolism
Organism: Escherichia coli 83972
19 reactions and 12 genes.

- L-alanine + H+ + Pimeloyl-CoA <=> 8-Amino-7-oxononanoate + CO2 + CoA in the cytosol. 8-amino-7-oxononanoate synthase (EC 2.3.1.47), no gene assigned.
- 8-Amino-7-oxononanoate + S-Adenosyl-L-methionine <=> S-Adenosyl-4-methylthio-2-oxobutanoate + 7,8-Diaminononanoate in the cytosol. adenosylmethionine-8-amino-7-oxononanoate transaminase (EC 2.6.1.62), encoded by 525281.3.2181.peg.
- ATP + CO2 + 7,8-Diaminononanoate => ADP + Dethiobiotin + 3 H+ + phosphate in the cytosol. dethiobiotin synthase (EC 6.3.3.3), encoded by 525281.3.2177.peg or 525281.3.970.peg.
- S-Adenosyl-L-methionine + Dethiobiotin + Sulfur => Biotin + 5-Deoxyadenosine + H+ + L-methionine in the cytosol. Biotin synthase (EC 2.8.1.6), encoded by 525281.3.2180.peg.
- Biotin amide + H2O <=> Biotin + Ammonium in the cytosol. Biotin-amide amidohydrolase, encoded by HMPREF0358_RS07885 or WP_001298411.1.
- d-biotin d-sulfoxide + H+ + NADH => Biotin + H2O + NAD+ in the cytosol. Biotin sulfoxide reductase (EC 1.-.-.-), encoded by HMPREF0358_RS09425.
- d-biotin d-sulfoxide + H+ + NADPH => Biotin + H2O + NADP+ in the cytosol. Biotin sulfoxide reductase (EC 1.-.-.-), encoded by HMPREF0358_RS09425.
- Holocarboxylase (biotin covalent bound to Lys residue of apoC) + ATP + Bicarbonate => ADP + Carboxybiotin-carboxyl-carrier protein + H+ + phosphate in the cytosol. biotin-carboxyl-carrier-protein:carbon-dioxide ligase (ADP-forming), encoded by (unknown gene and HMPREF0358_RS05800 and HMPREF0358_RS01135 and HMPREF0358_RS05795) or WP_000815579.1.
- Biocytin + H2O => Biotin + L-lysine in the cytosol. Biotinidase (Biotin) (EC 3.5.1.12), encoded by HMPREF0358_RS07885 or WP_001298411.1.
- S-Adenosyl-L-methionine + Malonyl-CoA => S-Adenosyl-L-homocysteine + Malonyl-CoA methyl ester in the cytosol. Malonyl-CoA methyltransferase BioC (EC 2.1.1.197), no gene assigned.
- H+ + Malonyl-[acyl-carrier protein] + Malonyl-CoA methyl ester => 3-ketoglutaryl-ACP methyl ester + CO2 + CoA in the cytosol. Malonyl-CoA condensation catalyzed by FabH, no gene assigned.
- 3-ketoglutaryl-ACP methyl ester + H+ + NADPH => 3-hydroxyglutaryl-ACP methyl ester + NADP+ in the cytosol. 3-ketoacyl-ACP-reductase (FabG), no gene assigned.
- 3-hydroxyglutaryl-ACP methyl ester => Enoylglutaryl-ACP methyl ester + H2O in the cytosol. 3-hydroxyacyl-ACP-dehydratase (FabZ), no gene assigned.
- Enoylglutaryl-ACP methyl ester + H+ + NADPH => Glutaryl-ACP methyl ester + NADP+ in the cytosol. Enoyl-ACP-reductase (FabI), no gene assigned.
- Glutaryl-ACP methyl ester + H+ + Malonyl-[acyl-carrier protein] => 3-ketopimeloyl-ACP methyl ester + acyl carrier protein + CO2 in the cytosol. Glutaryl-ACP condensation catalyzed by FabB or FabF, no gene assigned.
- 3-ketopimeloyl-ACP methyl ester + H+ + NADPH => 3-hydroxypimeloyl-ACP methyl ester + NADP+ in the cytosol. 3-ketoacyl-ACP-reductase (FabG), no gene assigned.
- 3-hydroxypimeloyl-ACP methyl ester => Enoylpimeloyl-ACP methyl ester + H2O in the cytosol. 3-hydroxyacyl-ACP-dehydratase (FabZ), no gene assigned.
- Enoylpimeloyl-ACP methyl ester + H+ + NADPH => NADP+ + Pimeloyl-ACP methyl ester in the cytosol. Enoyl-ACP-reductase (FabI), no gene assigned.
- H2O + Pimeloyl-ACP methyl ester => H+ + methanol + Pimeloyl-ACP in the cytosol. Cleavage of ester from pimeloyl-ACP methyl ester (BioH) (EC 3.1.1.85), encoded by 525281.3.2840_4.peg.

Genes: 525281.3.2181.peg, HMPREF0358_RS07885, WP_001298411.1, HMPREF0358_RS09425, HMPREF0358_RS05800, HMPREF0358_RS01135, HMPREF0358_RS05795, WP_000815579.1, 525281.3.2180.peg, 525281.3.2177.peg, 525281.3.970.peg, 525281.3.2840_4.peg